1225197.5 (emmamglass/Bacterial_Pathogens_GENRE_Database): Transport
Organism: Streptococcus mutans B04Sm5
39 reactions.
The model file names no subsystems; reactions are grouped by the subsystem or pathway that their identifiers have in BiGG, VMH, KEGG or MetaCyc, so a group may be only a fragment of its pathway.

- Dethiobiotin [extracellular] <-> Dethiobiotin [cytosol]. Transport of dethiobiotin, mitochondrial, no gene assigned.
- methymenaquinol 7 [extracellular] + 2 Co3+ [extracellular] <-> methylmenaquinone 7 [cytosol] + 2 H+ [cytosol] + 2 Co2+ [cytosol]. Co(III) Reductase: S. oneidensis, no gene assigned.
- Co2+ [extracellular] <-> Co2+ [cytosol]. cobalt (Co+2) transport via diffusion (extracellular to periplasm), no gene assigned.
- Sulfite [extracellular] + 3 methymenaquinol 7 [extracellular] <-> 3 H2O [cytosol] + H2S [cytosol] + 3 methylmenaquinone 7 [cytosol]. Sulfite Reductase (methylmenaquinone), no gene assigned.
- carboxymycobactin-T--R8-carbon--final-carbon-is-carboxyl-group [extracellular] + fe3 [extracellular] <-> iron-III--chelated-carboxymycobactin-T--R8-carbon--final-carbon-is-carboxyl-group [cytosol]. carboxymycobactin-Fe3-loading, no gene assigned.
- 2 H+ [extracellular] + Mg [extracellular] <-> Mg [cytosol] + 2 H+ [cytosol]. magnesium (Mg+2) transport in/out via proton antiport (periplasm), no gene assigned.
- FADH2 [extracellular] <-> FADH2 [cytosol]. Intracellular_FADH2_transport, no gene assigned.
- Squalene 2,3-oxide [extracellular] <-> Squalene 2,3-oxide [cytosol]. Squalene-2,3-epoxide endoplamic reticular transport, no gene assigned.
- 2 H+ [extracellular] + K+ [extracellular] <-> K+ [cytosol] + 2 H+ [cytosol]. electrogenic potassium:proton antiport, no gene assigned.
- Phosphate [extracellular] <-> ATP [cytosol] + ADP [cytosol] + Phosphate [cytosol]. ADP:ATP exchange, no gene assigned.
- 2 H+ [extracellular] + 2 L-Histidine [extracellular] <-> 2 H+ [cytosol] + 2 L-Histidine [cytosol]. Cotransport of L-histidine and H+, no gene assigned.
- 3 ADP [cytosol] + 3 Phosphate [extracellular] + 14 H+ [extracellular] <-> 3 H2O [cytosol] + 3 ATP [cytosol] + 11 H+ [cytosol]. Light_rxn_2, no gene assigned.
- Na+ [extracellular] + Ca2+ [extracellular] <-> Ca2+ [cytosol] + Na+ [cytosol]. calcium / sodium antiporter (1:1), no gene assigned.
- Sulfite [extracellular] + H+ [extracellular] <-> H+ [cytosol] + Sulfite [cytosol]. sulfate transport exchange via proton symport, no gene assigned.
- Glycerophosphoglycerol [extracellular] <-> Glycerophosphoglycerol [cytosol]. glycerophoglycerol transport via diffusion (extracellular to periplasm), no gene assigned.
- H+ [extracellular] <-> GDP [cytosol] + GTP [cytosol] + H+ [cytosol]. GTP/GDP translocase, mitochondrial (electroneutral), no gene assigned.
- Mn2+ [extracellular] + H+ [extracellular] <-> Mn2+ [cytosol] + H+ [cytosol]. manganese transport in via proton symport (EC 2.A.55.-.-), no gene assigned.
- TPP [extracellular] <-> TPP [cytosol]. Mitochondrial thiamine pyrophosphate carrier 1, no gene assigned.
- L-Asparagine [extracellular] <-> L-Asparagine [cytosol]. Trans-Rxnbwi-115362.Ce.Maizeexp.Asn_Asn, no gene assigned.
- L-Aspartate [extracellular] + H+ [extracellular] <-> L-Aspartate [cytosol] + H+ [cytosol]. Trans-Rxnbwi-115637.Ce.Maizeexp.L-Aspartate_L-Aspartate, no gene assigned.
- L-Arginine [extracellular] + L-Glutamine [extracellular] <-> L-Arginine [cytosol] + L-Glutamine [cytosol]. sodium independent glutamine/arginine exchange, no gene assigned.
- O2 [extracellular] <-> O2 [cytosol]. O2 Transport (Diffusion), Nucleus, no gene assigned.
- L-Tyrosine [extracellular] + H+ [extracellular] <-> H+ [cytosol] + L-Tyrosine [cytosol]. Trans-Rxnbwi-115637.Ce.Maizeexp.Tyr_Tyr (EC 2.A.3.1.-), no gene assigned.
- H+ [extracellular] + L-Valine [extracellular] <-> H+ [cytosol] + L-Valine [cytosol]. Trans-Rxnbwi-115637.Ce.Maizeexp.Val_Val, no gene assigned.
- 2 L-Serine [extracellular] + 2 H+ [extracellular] <-> 2 L-Serine [cytosol] + 2 H+ [cytosol]. Cotransport of L-serine and H+, no gene assigned.
- L-Isoleucine [extracellular] <-> L-Isoleucine [cytosol]. L-isoleucine transport via diffusion (extracellular to periplasm), no gene assigned.
- 2 Glycine [extracellular] + 2 H+ [extracellular] <-> 2 Glycine [cytosol] + 2 H+ [cytosol]. Cotransport of L-glycine and H+, no gene assigned.
- H+ [extracellular] + L-Threonine [extracellular] <-> H+ [cytosol] + L-Threonine [cytosol]. Trans-Rxnbwi-115637.Ce.Maizeexp.Thr_Thr, no gene assigned.
- 2 H+ [extracellular] + 2 L-Cysteine [extracellular] <-> 2 H+ [cytosol] + 2 L-Cysteine [cytosol]. Cotransport of L-cysteine and H+, no gene assigned.
- 2 L-Methionine [extracellular] + 2 H+ [extracellular] <-> 2 L-Methionine [cytosol] + 2 H+ [cytosol]. Cotransport of L-methionine and H+, no gene assigned.
- 2 L-Alanine [extracellular] + 2 H+ [extracellular] <-> 2 L-Alanine [cytosol] + 2 H+ [cytosol]. Cotransport of L-alanine and H+, no gene assigned.
- L-Lysine [extracellular] <-> L-Lysine [cytosol]. L-lysine transport via diffusion (extracellular to periplasm), no gene assigned.
- 2 L-Phenylalanine [extracellular] + 2 H+ [extracellular] <-> 2 L-Phenylalanine [cytosol] + 2 H+ [cytosol]. Cotransport of L-phenylalanine and H+, no gene assigned.
- D-Glucose [extracellular] + Phosphoenolpyruvate [cytosol] -> Pyruvate [cytosol] + D-glucose-6-phosphate [cytosol]. D-glucose transport via PEP:Pyr PTS (periplasm), no gene assigned.
- 2 H+ [extracellular] + 2 L-Leucine [extracellular] <-> 2 H+ [cytosol] + 2 L-Leucine [cytosol]. Cotransport of L-leucine and H+, no gene assigned.
- O2 [extracellular] + 4 H+ [extracellular] + 4 Fe2+ [extracellular] <-> 2 H2O [cytosol] + 4 fe3 [cytosol]. Ferric Iron Updtake (Oxidizing), Plasma Membrane, no gene assigned.
- 2 Cl- [extracellular] + H+ [extracellular] <-> H+ [cytosol] + 2 Cl- [cytosol]. Chloride/Proton Antiport, no gene assigned.
- L-Tryptophan [extracellular] + H+ [extracellular] <-> L-Tryptophan [cytosol] + H+ [cytosol]. Trans-Rxnbwi-115637.Ce.Maizeexp.Trp_Trp (EC 2.A.3.1.-), no gene assigned.
- L-Glutamate [extracellular] + L-Proline [extracellular] <-> L-Glutamate [cytosol] + L-Proline [cytosol]. -, no gene assigned.